One subsystem of AGORA 1.03 Bifidobacterium animalis lactis V9, a genome-scale metabolic model of Bifidobacterium animalis lactis V9: 61 reactions and 3 genes.

1. 3-methylbutanoyl-ACPmalonyl-[acyl-carrier-protein] C-acyltransferase (decarboxylating)
   3-methylbutanoyl-ACP,isovaleryl-ACP + proton + Malonyl-[acyl-carrier protein] -> 5-methyl-3-oxo-hexanoyl-ACP + acyl carrier protein + carbon dioxide  (cytosol)

2. 5-methyl-3-oxo-hexanoyl-ACPNADP+ oxidoreductase
   5-methyl-3-oxo-hexanoyl-ACP + proton + Nicotinamide adenine dinucleotide phosphate - reduced <-> 5-methyl-3-hydroxy-hexanoyl-ACP + Nicotinamide adenine dinucleotide phosphate  (cytosol)

3. 5-methyl-3-hydroxy-hexanoyl-ACP hydro-lyase
   5-methyl-3-hydroxy-hexanoyl-ACP -> 5-methyl-trans-hex-2-enoyl-ACP + Water  (cytosol)

4. 5-methyl-trans-hex-2-enoyl-ACPNAD+ oxidoreductase (A-specific)
   5-methyl-trans-hex-2-enoyl-ACP + proton + Nicotinamide adenine dinucleotide - reduced -> 5-methyl-hexanoyl-ACP + Nicotinamide adenine dinucleotide  (cytosol)

5. 5-methyl-hexanoyl-ACPmalonyl-[acyl-carrier-protein] C-acyltransferase (decarboxylating)
   5-methyl-hexanoyl-ACP + proton + Malonyl-[acyl-carrier protein] -> 7-methyl-3-oxo-octanoyl-ACP + acyl carrier protein + carbon dioxide  (cytosol)

6. 7-methyl-3-oxo-octanoyl-ACPNADP+ oxidoreductase
   7-methyl-3-oxo-octanoyl-ACP + proton + Nicotinamide adenine dinucleotide phosphate - reduced <-> 7-methyl-3-hydroxy-octanoyl-ACP + Nicotinamide adenine dinucleotide phosphate  (cytosol)

7. 7-methyl-3-hydroxy-octanoyl-ACP hydro-lyase
   7-methyl-3-hydroxy-octanoyl-ACP -> 7-methyl-trans-oct-2-enoyl-ACP + Water  (cytosol)

8. 7-methyl-trans-oct-2-enoyl-ACPNAD+ oxidoreductase (A-specific)
   7-methyl-trans-oct-2-enoyl-ACP + proton + Nicotinamide adenine dinucleotide - reduced -> 7-methyl-octanoyl-ACP + Nicotinamide adenine dinucleotide  (cytosol)

9. 7-methyl-octanoyl-ACPmalonyl-[acyl-carrier-protein] C-acyltransferase (decarboxylating)
   7-methyl-octanoyl-ACP + proton + Malonyl-[acyl-carrier protein] -> 9-methyl-3-oxo-decanoyl-ACP + acyl carrier protein + carbon dioxide  (cytosol)

10. 9-methyl-3-oxo-decanoyl-ACPNADP+ oxidoreductase
   9-methyl-3-oxo-decanoyl-ACP + proton + Nicotinamide adenine dinucleotide phosphate - reduced <-> 9-methyl-3-hydroxy-decanoyl-ACP + Nicotinamide adenine dinucleotide phosphate  (cytosol)

11. 9-methyl-3-hydroxy-decanoyl-ACP hydro-lyase
   9-methyl-3-hydroxy-decanoyl-ACP -> 9-methyl-trans-dec-2-enoyl-ACP + Water  (cytosol)

12. 9mtdec2eACP[c][e]:nad[c]P+ oxidoreductase (A-specific
   9-methyl-trans-dec-2-enoyl-ACP + proton + Nicotinamide adenine dinucleotide phosphate - reduced -> 9-methyl-decanoyl-ACP + Nicotinamide adenine dinucleotide phosphate  (cytosol)

13. 9-methyl-decanoyl-ACPmalonyl-[acyl-carrier-protein] C-acyltransferase (decarboxylating)
   9-methyl-decanoyl-ACP + proton + Malonyl-[acyl-carrier protein] -> 11-methyl-3-oxo-dodecanoyl-ACP + acyl carrier protein + carbon dioxide  (cytosol)

14. 11-methyl-3-oxo-dodecanoyl-ACPNADP+ oxidoreductase
   11-methyl-3-oxo-dodecanoyl-ACP + proton + Nicotinamide adenine dinucleotide phosphate - reduced <-> 11-methyl-3-hydroxy-dodecanoyl-ACP + Nicotinamide adenine dinucleotide phosphate  (cytosol)

15. 11-methyl-3-hydroxy-dodecanoyl-ACP hydro-lyase
   11-methyl-3-hydroxy-dodecanoyl-ACP -> 11-methyl-trans-dodec-2-enoyl-ACP + Water  (cytosol)

16. 11mtddec2eACP[c][e]:nad[c]P+ oxidoreductase (A-specific)
   11-methyl-trans-dodec-2-enoyl-ACP + proton + Nicotinamide adenine dinucleotide phosphate - reduced -> 11-methyl-dodecanoyl-ACP + Nicotinamide adenine dinucleotide phosphate  (cytosol)

17. 11-methyl-dodecanoyl-ACPmalonyl-[acyl-carrier-protein] C-acyltransferase (decarboxylating)
   11-methyl-dodecanoyl-ACP + proton + Malonyl-[acyl-carrier protein] -> 13-methyl-3-oxo-tetra-decanoyl-ACP + acyl carrier protein + carbon dioxide  (cytosol)

18. 13-methyl-3-oxo-tetra-decanoyl-ACPNADP+ oxidoreductase
   13-methyl-3-oxo-tetra-decanoyl-ACP + proton + Nicotinamide adenine dinucleotide phosphate - reduced <-> 13-methyl-3-hydroxy-tetra-decanoyl-ACP + Nicotinamide adenine dinucleotide phosphate  (cytosol)

19. 13-methyl-3-hydroxy-tetra-decanoyl-ACP hydro-lyase
   13-methyl-3-hydroxy-tetra-decanoyl-ACP -> 13-methyl-trans-tetra-dec-2-enoyl-ACP + Water  (cytosol)

20. 13-methyl-trans-tetra-dec-2-enoyl-ACPNAD+ oxidoreductase (A-specific)
   13-methyl-trans-tetra-dec-2-enoyl-ACP + proton + Nicotinamide adenine dinucleotide - reduced -> 13-methyl-tetra-decanoyl-ACP + Nicotinamide adenine dinucleotide  (cytosol)

21. 13-methyl-tetra-decanoyl-ACPmalonyl-[acyl-carrier-protein] C-acyltransferase (decarboxylating)
   13-methyl-tetra-decanoyl-ACP + proton + Malonyl-[acyl-carrier protein] -> 15-methyl-3-oxo-hexa-decanoyl-ACP + acyl carrier protein + carbon dioxide  (cytosol)

22. 15-methyl-3-oxo-hexa-decanoyl-ACPNADP+ oxidoreductase
   15-methyl-3-oxo-hexa-decanoyl-ACP + proton + Nicotinamide adenine dinucleotide phosphate - reduced <-> 15-methyl-3-hydroxy-hexa-decanoyl-ACP + Nicotinamide adenine dinucleotide phosphate  (cytosol)

23. 15-methyl-3-hydroxy-hexa-decanoyl-ACP hydro-lyase
   15-methyl-3-hydroxy-hexa-decanoyl-ACP -> 15-methyl-trans-hexa-dec-2-enoyl-ACP + Water  (cytosol)

24. 15mtpalm2eACP[c][e]:nad[c]P+ oxidoreductase (A-specific)
   15-methyl-trans-hexa-dec-2-enoyl-ACP + proton + Nicotinamide adenine dinucleotide phosphate - reduced -> 15-methyl-hexa-decanoyl-ACP + Nicotinamide adenine dinucleotide phosphate  (cytosol)

25. acyl-[acyl-carrier-protein] synthetase  (n-C12:0), EC 6.2.1.
   acyl carrier protein + ATP + laurate -> AMP + Dodecanoyl-ACP (n-C12:0ACP) + Diphosphate  (cytosol)

26. 3-hydroxy-myristoyl-ACP synthesis
   Dodecanoyl-ACP (n-C12:0ACP) + 2 proton + Malonyl-[acyl-carrier protein] + Nicotinamide adenine dinucleotide phosphate - reduced -> (R)-3-Hydroxytetradecanoyl-[acyl-carrier protein] + acyl carrier protein + carbon dioxide + Nicotinamide adenine dinucleotide phosphate  (cytosol)

27. 4-methyl-3-oxo-hexanoyl-ACPmalonyl-[acyl-carrier-protein] C-acyltransferase (decarboxylating)
   2-methylbutanoyl-ACP,2-methylbutyryl-ACP + proton + Malonyl-[acyl-carrier protein] -> 4-methyl-3-oxo-hexanoyl-ACP + acyl carrier protein + carbon dioxide  (cytosol)

28. 4-methyl-3-oxo-hexanoyl-ACPNADP+ oxidoreductase
   4-methyl-3-oxo-hexanoyl-ACP + proton + Nicotinamide adenine dinucleotide phosphate - reduced <-> 4-methyl-3-hydroxy-hexanoyl-ACP + Nicotinamide adenine dinucleotide phosphate  (cytosol)

29. 4-methyl-3-hydroxy-hexanoyl-ACP hydro-lyase
   4-methyl-3-hydroxy-hexanoyl-ACP -> 4-methyl-trans-hex-2-enoyl-ACP + Water  (cytosol)

30. 4-methyl-trans-hex-2-enoyl-ACPNAD+ oxidoreductase (A-specific)
   4-methyl-trans-hex-2-enoyl-ACP + proton + Nicotinamide adenine dinucleotide - reduced -> 4-methyl-hexanoyl-ACP + Nicotinamide adenine dinucleotide  (cytosol)

31. 4-methyl-hexanoyl-ACPmalonyl-[acyl-carrier-protein] C-acyltransferase (decarboxylating)
   4-methyl-hexanoyl-ACP + proton + Malonyl-[acyl-carrier protein] -> 6-methyl-3-oxo-octanoyl-ACP + acyl carrier protein + carbon dioxide  (cytosol)

32. 6-methyl-3-oxo-octanoyl-ACPNADP+ oxidoreductase
   6-methyl-3-oxo-octanoyl-ACP + proton + Nicotinamide adenine dinucleotide phosphate - reduced <-> 6-methyl-3-hydroxy-octanoyl-ACP + Nicotinamide adenine dinucleotide phosphate  (cytosol)

33. 6-methyl-3-hydroxy-octanoyl-ACP hydro-lyase
   6-methyl-3-hydroxy-octanoyl-ACP -> 6-methyl-trans-oct-2-enoyl-ACP + Water  (cytosol)

34. 6mtoct2eACP[c][e]:nad[c]P+ oxidoreductase (A-specific)
   6-methyl-trans-oct-2-enoyl-ACP + proton + Nicotinamide adenine dinucleotide phosphate - reduced -> 6-methyl-octanoyl-ACP + Nicotinamide adenine dinucleotide phosphate  (cytosol)

35. 6-methyl-octanoyl-ACPmalonyl-[acyl-carrier-protein] C-acyltransferase (decarboxylating)
   6-methyl-octanoyl-ACP + proton + Malonyl-[acyl-carrier protein] -> 8-methyl-3-oxo-decanoyl-ACP + acyl carrier protein + carbon dioxide  (cytosol)

36. 8-methyl-3-oxo-decanoyl-ACPNADP+ oxidoreductase
   8-methyl-3-oxo-decanoyl-ACP + proton + Nicotinamide adenine dinucleotide phosphate - reduced <-> 8-methyl-3-hydroxy-decanoyl-ACP + Nicotinamide adenine dinucleotide phosphate  (cytosol)

37. 8-methyl-3-hydroxy-decanoyl-ACP hydro-lyase
   8-methyl-3-hydroxy-decanoyl-ACP -> 8-methyl-trans-dec-2-enoyl-ACP + Water  (cytosol)

38. 8-methyl-trans-dec-2-enoyl-ACPNAD+ oxidoreductase (A-specific)
   8-methyl-trans-dec-2-enoyl-ACP + proton + Nicotinamide adenine dinucleotide - reduced -> 8-methyl-decanoyl-ACP + Nicotinamide adenine dinucleotide  (cytosol)

39. 8-methyl-decanoyl-ACPmalonyl-[acyl-carrier-protein] C-acyltransferase (decarboxylating)
   8-methyl-decanoyl-ACP + proton + Malonyl-[acyl-carrier protein] -> 10-methyl-3-oxo-dodecanoyl-ACP + acyl carrier protein + carbon dioxide  (cytosol)

40. 10-methyl-3-oxo-dodecanoyl-ACPNADP+ oxidoreductase
   10-methyl-3-oxo-dodecanoyl-ACP + proton + Nicotinamide adenine dinucleotide phosphate - reduced <-> 10-methyl-3-hydroxy-dodecanoyl-ACP + Nicotinamide adenine dinucleotide phosphate  (cytosol)

41. 10-methyl-3-hydroxy-dodecanoyl-ACP hydro-lyase
   10-methyl-3-hydroxy-dodecanoyl-ACP -> 10-methyl-trans-dodec-2-enoyl-ACP + Water  (cytosol)

42. 10mtddec2eACP[c][e]:nad[c]P+ oxidoreductase (A-specific)
   10-methyl-trans-dodec-2-enoyl-ACP + proton + Nicotinamide adenine dinucleotide phosphate - reduced -> 10-methyl-dodecanoyl-ACP + Nicotinamide adenine dinucleotide phosphate  (cytosol)

43. 10-methyl-dodecanoyl-ACPmalonyl-[acyl-carrier-protein] C-acyltransferase (decarboxylating)
   10-methyl-dodecanoyl-ACP + proton + Malonyl-[acyl-carrier protein] -> 12-methyl-3-oxo-tetra-decanoyl-ACP + acyl carrier protein + carbon dioxide  (cytosol)

44. 12-methyl-3-oxo-tetra-decanoyl-ACPNADP+ oxidoreductase
   12-methyl-3-oxo-tetra-decanoyl-ACP + proton + Nicotinamide adenine dinucleotide phosphate - reduced <-> 12-methyl-3-hydroxy-tetra-decanoyl-ACP + Nicotinamide adenine dinucleotide phosphate  (cytosol)

45. 12-methyl-3-hydroxy-tetra-decanoyl-ACP hydro-lyase
   12-methyl-3-hydroxy-tetra-decanoyl-ACP -> 12-methyl-trans-tetra-dec-2-enoyl-ACP + Water  (cytosol)

46. 12-methyl-trans-tetra-dec-2-enoyl-ACPNAD+ oxidoreductase (A-specific)
   12-methyl-trans-tetra-dec-2-enoyl-ACP + proton + Nicotinamide adenine dinucleotide - reduced -> 12-methyl-tetra-decanoyl-ACP + Nicotinamide adenine dinucleotide  (cytosol)

47. 12-methyl-tetra-decanoyl-ACPmalonyl-[acyl-carrier-protein] C-acyltransferase (decarboxylating)
   12-methyl-tetra-decanoyl-ACP + proton + Malonyl-[acyl-carrier protein] -> 14-methyl-3-oxo-hexa-decanoyl-ACP + acyl carrier protein + carbon dioxide  (cytosol)

48. 14-methyl-3-oxo-hexa-decanoyl-ACPNADP+ oxidoreductase
   14-methyl-3-oxo-hexa-decanoyl-ACP + proton + Nicotinamide adenine dinucleotide phosphate - reduced <-> 14-methyl-3-hydroxy-hexa-decanoyl-ACP + Nicotinamide adenine dinucleotide phosphate  (cytosol)

49. 14-methyl-3-hydroxy-hexa-decanoyl-ACP hydro-lyase
   14-methyl-3-hydroxy-hexa-decanoyl-ACP -> 14-methyl-trans-hexa-dec-2-enoyl-ACP + Water  (cytosol)

50. 14-methyl-trans-hexa-dec-2-enoyl-ACPNAD+ oxidoreductase (A-specific)
   14-methyl-trans-hexa-dec-2-enoyl-ACP + proton + Nicotinamide adenine dinucleotide - reduced -> 14-methyl-hexa-decanoyl-ACP + Nicotinamide adenine dinucleotide  (cytosol)

51. fatty-acid--CoA ligase (tetradecanoate)
   ATP + Coenzyme A + tetradecanoate (n-C14:0) <-> AMP + Diphosphate + Tetradecanoyl-CoA (n-C14:0CoA)  (cytosol)
   Genes: 573236.5.peg.697 or 573236.5.peg.783 or 573236.5.peg.1418

52. fatty-acid--CoA ligase (hexadecanoate), EC 6.2.1.3
   ATP + Coenzyme A + Hexadecanoate (n-C16:0) <-> AMP + Palmitoyl-CoA (n-C16:0CoA) + Diphosphate  (cytosol)
   Genes: 573236.5.peg.697 or 573236.5.peg.783 or 573236.5.peg.1418

53. Fatty-Acid- Coenzyme A Ligase (Hexadecenoate)
   ATP + Coenzyme A + Hexadecenoate (n-C16:1) <-> AMP + Hexadecenoyl-CoA (n-C16:1CoA) + Diphosphate  (cytosol)
   Genes: 573236.5.peg.697 or 573236.5.peg.783 or 573236.5.peg.1418

54. fatty-acid--CoA ligase (octadecanoate), EC 6.2.1.3
   ATP + Coenzyme A + octadecanoate (n-C18:0) <-> AMP + Diphosphate + Stearoyl-CoA (n-C18:0CoA)  (cytosol)
   Genes: 573236.5.peg.697 or 573236.5.peg.783 or 573236.5.peg.1418

55. fatty-acid--CoA ligase (octadecenoate)
   ATP + Coenzyme A + octadecenoate (n-C18:1) <-> AMP + Octadecenoyl-CoA (n-C18:1CoA) + Diphosphate  (cytosol)
   Genes: 573236.5.peg.697 or 573236.5.peg.783 or 573236.5.peg.1418

56. fatty-acid--CoA ligase (ANTEISO15)
   ATP + Coenzyme A + Fatty acid (Anteiso-C15:0) <-> fa4coa,Anteiso-C15:0 CoA Anteisopentadecanoyl-CoA + AMP + Diphosphate  (cytosol)
   Genes: 573236.5.peg.697 or 573236.5.peg.783 or 573236.5.peg.1418

57. fatty-acid--CoA ligase (ANTEISO17)
   ATP + Coenzyme A + Fatty acid (Anteiso-C17:0) <-> fa12coa,Anteiso-C17:0 CoA Anteisoheptadecanoyl-CoA + AMP + Diphosphate  (cytosol)
   Genes: 573236.5.peg.697 or 573236.5.peg.783 or 573236.5.peg.1418

58. fatty-acid--CoA ligase (ISO14)
   ATP + Coenzyme A + Fatty acid (Iso-C14:0) <-> AMP + fa1coa,Iso-C14:0 CoA Isotetradecanoyl-CoA + Diphosphate  (cytosol)
   Genes: 573236.5.peg.697 or 573236.5.peg.783 or 573236.5.peg.1418

59. fatty-acid--CoA ligase (ISO15)
   ATP + Coenzyme A + Fatty acid (Iso-C15:0) <-> AMP + fa3coa,Iso-C15:0 CoA Isopentadecanoyl-CoA + Diphosphate  (cytosol)
   Genes: 573236.5.peg.697 or 573236.5.peg.783 or 573236.5.peg.1418

60. fatty-acid--CoA ligase (ISO16)
   ATP + Coenzyme A + Fatty acid (iso-C16:0) <-> AMP + fa6coa,Iso-C16:0 CoA Isohexadecanoyl-CoA + Diphosphate  (cytosol)
   Genes: 573236.5.peg.697 or 573236.5.peg.783 or 573236.5.peg.1418

61. fatty-acid--CoA ligase (ISO17)
   ATP + Coenzyme A + Fatty acid (Iso-C17:0) <-> AMP + fa11coa, Iso-C17:0 CoA Isoheptadecanoyl-CoA + Diphosphate  (cytosol)
   Genes: 573236.5.peg.697 or 573236.5.peg.783 or 573236.5.peg.1418

Subsystem: Fatty acid synthesis